One subsystem of 84112.3 (emmamglass/Bacterial_Pathogens_GENRE_Database), a genome-scale metabolic model of Eggerthella lenta: 23 reactions and 21 genes.
The model file names no subsystems; reactions are grouped by the subsystem or pathway that their identifiers have in BiGG, VMH, KEGG or MetaCyc, so a group may be only a fragment of its pathway.
Identifiers like nod:FOH10_00245 are KEGG genes, often of other species, which seem to stand in for this genome's matching genes.

1. R08774, EC 2.1.1.201
   S-Adenosyl-L-methionine + 2-Polyprenyl-6-methoxy-1,4-benzoquinone <=> 2-Polyprenyl-3-methyl-6-methoxy-1,4-benzoquinone + S-Adenosyl-homocysteine + H+  (cytosol)
   Genes: nod:FOH10_00245 or sci:B446_27655 or ele:Elen_2836

2. S-Adenosyl-L-Methione:Demethylmenaquinone Methyltransferase, EC 2.1.1.163
   2dmmq7 + S-Adenosyl-L-methionine <=> mql7 + S-Adenosyl-homocysteine + H+  (cytosol)
   Genes: nod:FOH10_00245 or sci:B446_27655 or ele:Elen_2836

3. S-adenosyl-L-methione:demethylmenaquinol methyltransferase, EC 2.1.1.163
   Demethylmenaquinol + S-Adenosyl-L-methionine <=> Menaquinol + S-Adenosyl-homocysteine + H+  (cytosol)
   Genes: nod:FOH10_00245 or sci:B446_27655 or ele:Elen_2836

4. R05614, EC 2.1.1.64
   2-Octaprenyl-3-methyl-5-hydroxy-6-methoxy-1,4-benzoquinone + S-Adenosyl-L-methionine <=> Ubiquinone-8 + S-Adenosyl-homocysteine + 3 H+  (cytosol)
   Genes: deh:cbdbA631

5. S-Adenosyl-L-Methionine:3-(All-Trans-Octaprenyl)Benzene-1,2-Diol 2-O-Methyltransferase, EC 2.1.1.222
   2-Octaprenyl-6-hydroxyphenol + S-Adenosyl-L-methionine <=> 2-Octaprenyl-6-methoxyphenol + S-Adenosyl-homocysteine + H+  (cytosol)
   Genes: deh:cbdbA631

6. S-Adenosyl-L-Methionine:3-Polyprenylcatechol 1-O-Methyltransferase;, EC 2.1.1.-, 2.1.1.222
   3-Polyprenylcatechol + S-Adenosyl-L-methionine <=> 2-Polyprenyl-6-methoxyphenol + S-Adenosyl-homocysteine + H+  (cytosol)
   Genes: deh:cbdbA631

7. R08781, EC 2.1.1.114, 2.1.1.64
   2-Polyprenyl-3-methyl-5-hydroxy-6-methoxy-1,4-benzoquinone + S-Adenosyl-L-methionine <=> S-Adenosyl-homocysteine + Q  (cytosol)
   Genes: deh:cbdbA631

8. Nadh:Menaquinone Oxidoreductase, EC 1.6.5.2
   NADH + H+ + mql7 <=> NAD + Menaquinol  (cytosol)
   Genes: dwd:DSCW_49790 or ele:Elen_0321 or spdr:G6053_23755 or bbp:BBPR_1114

9. rxn03397_c, EC 2.1.1.201
   2-Octaprenyl-6-methoxy-1,4-benzoquinone + S-Adenosyl-L-methionine => 2-Octaprenyl-3-methyl-6-methoxy-1,4-benzoquinone + S-Adenosyl-homocysteine + H+  (cytosol)
   Genes: nod:FOH10_00245 or sci:B446_27655 or ele:Elen_2836

10. Naphthoate Synthase, EC 4.1.3.36
   Succinylbenzoyl-CoA + H+ <=> 1,4-Dihydroxy-2-naphthoyl-CoA + H2O  (cytosol)
   Genes: ele:Elen_2972

11. 1,4-dihydroxy-2-naphthoyl-CoA hydrolase, EC 3.1.2.28
   H2O + 1,4-Dihydroxy-2-naphthoyl-CoA => 1-4-Dihydroxy-2-naphthoate + CoA + H+  (cytosol)
   Genes: ele:Elen_0736

12. rxn04673, EC 2.5.1.-
   1-4-Dihydroxy-2-naphthoate + Phytyl diphosphate => Demethylphylloquinone + CO2 + PPi + 2 H+  (cytosol)
   Genes: ele:Elen_1594

13. rxn04674, EC 2.1.1.163
   Demethylphylloquinone + S-Adenosyl-L-methionine => Vitamin K1 + S-Adenosyl-homocysteine + H+  (cytosol)
   Genes: nod:FOH10_00245 or sci:B446_27655 or ele:Elen_2836

14. Nadh:Phylloquinone Oxidoreductase, EC 1.6.5.2
   Vitamin K1 + AH2 <=> Phytonadiol + A  (cytosol)
   Genes: dwd:DSCW_49790 or ele:Elen_0321 or spdr:G6053_23755 or bbp:BBPR_1114

15. Tyrosine Transaminase, EC 2.6.1.1, 2.6.1.5, 2.6.1.57
   L-Tyrosine + 2-Oxoglutarate <=> p-hydroxyphenylpyruvate + L-Glutamate  (cytosol)
   Genes: ele:Elen_0186 or ele:Elen_1080 or tna:CTN_1319

16. chorismate pyruvate-lyase (4-hydroxybenzoate-forming), EC 4.1.3.40
   Chorismate => 4-Hydroxybenzoate + Pyruvate  (cytosol)
   Genes: cbac:JI75_04380

17. 4-Hydroxybenzoyl-CoA hydrolase, EC 3.1.2.23
   4-Hydroxybenzoyl-CoA + H2O => CoA + H+ + 4-Hydroxybenzoate  (cytosol)
   Genes: ceb:B0D95_01235

18. R07502, EC 5.5.1.24
   2,3-Dimethyl-5-phytylquinol => gamma-Tocopherol  (cytosol)
   Genes: csh:Closa_1049

19. R07503
   2-Methyl-6-phytylquinol => delta-Tocopherol  (cytosol)
   Genes: csh:Closa_1049

20. Menf, EC 5.4.4.2, 5.4.99.6
   Chorismate <=> Isochorismate  (cytosol)
   Genes: ele:Elen_2977

21. Sephchc Synthase, EC 2.2.1.9
   Isochorismate + 2-Oxoglutarate + H+ => CO2 + 2-Succinyl-5-enolpyruvyl-6-hydroxy-3-cyclohexene-1-carboxylate  (cytosol)
   Genes: ele:Elen_2976

22. 5-Enolpyruvoyl-6-Hydroxy-2-Succinylcyclohex-3-Ene-1-Carboxylate Pyruvate-Lyase [(1R,6R)-6-Hydroxy-2-Succinylcyclohexa-2,4-Diene-1-Carboxylate-Forming], EC 4.2.99.20
   2-Succinyl-5-enolpyruvyl-6-hydroxy-3-cyclohexene-1-carboxylate => SHCHC + Pyruvate  (cytosol)
   Genes: ele:Elen_2975

23. (1R,6R)-6-hydroxy-2-succinylcyclohexa-2,4-diene-1-carboxylate hydrolyase (2-succinylbenzoate-forming), EC 4.2.1.113
   SHCHC => Succinylbenzoate + H2O  (cytosol)
   Genes: ele:Elen_2971

Genes: nod:FOH10_00245, sci:B446_27655, ele:Elen_2836, dwd:DSCW_49790, ele:Elen_0321, spdr:G6053_23755, bbp:BBPR_1114, ele:Elen_2972, ele:Elen_0186, ele:Elen_1080, tna:CTN_1319, cbac:JI75_04380, ele:Elen_2975, ceb:B0D95_01235, ele:Elen_2971, csh:Closa_1049, ele:Elen_0736, ele:Elen_2976, ele:Elen_2977, ele:Elen_1594, deh:cbdbA631

Subsystem: Ubiquinone and other terpenoid-quinone biosynthesis